A KEGG organism pathway
Organism: Xanthomonas oryzae pv. oryzae MAFF 311018 (Prokaryotes > Bacteria > other Gammaproteobacteria > Xanthomonas) (part 4 of 8)
Derived from the reference map by orthology, which does not show that the pathway is active here.

## Reaction sequence 48
Step 1: D-Fructose 6-phosphate <=> D-Mannose 6-phosphate. D-Mannose 6-phosphate <=> D-Fructose 6-phosphate (R00772, EC 5.3.1.8). Catalysed by mannose-1-phosphate guanylyltransferase / mannose-6-phosphate isomerase: XOO0724.
Step 2: D-Mannose 6-phosphate <=> D-Mannose 1-phosphate (R01818, EC 5.4.2.8). Catalysed by phosphomannomutase / phosphoglucomutase: XOO0465, XOO0725.
Step 3: D-Mannose 1-phosphate <=> GDP-mannose. GTP + D-Mannose 1-phosphate <=> Diphosphate + GDP-mannose (R00885, EC 2.7.7.13). Catalysed by mannose-1-phosphate guanylyltransferase / mannose-6-phosphate isomerase: XOO0724.

## Reaction sequence 49
Step 1: L-Serine + L-Homocysteine <=> L-Cystathionine. L-Serine + L-Homocysteine <=> L-Cystathionine + H2O (R01290, EC 4.2.1.22). Catalysed by cystathionine beta-synthase: XOO0707.
Step 2: L-Cystathionine <=> L-Cysteine. L-Cystathionine + H2O <=> L-Cysteine + Ammonia + 2-Oxobutanoate (R01001, EC 4.4.1.1). Catalysed by cystathionine gamma-lyase: XOO0708.

## Reaction sequence 50
Step 1: L-Glutamate <=> gamma-L-Glutamyl-L-cysteine. ATP + L-Glutamate + L-Cysteine <=> ADP + Orthophosphate + gamma-L-Glutamyl-L-cysteine (R00894, EC 6.3.2.2). Catalysed by glutamate---cysteine ligase: XOO3656, XOO3659.
Step 2: gamma-L-Glutamyl-L-cysteine <=> Glutathione. ATP + gamma-L-Glutamyl-L-cysteine + Glycine <=> ADP + Orthophosphate + Glutathione (R00497, EC 6.3.2.3). Catalysed by glutathione synthase: XOO1646.

## Reaction sequence 51
Step 1: L-Proline <=> (S)-1-Pyrroline-5-carboxylate. L-Proline + Quinone <=> (S)-1-Pyrroline-5-carboxylate + Hydroquinone (R01253, EC 1.5.5.2). Catalysed by RHH-type transcriptional regulator, proline utilization regulon repressor / proline dehydrogenase / delta 1-pyrroline-5-carboxylate dehydrogenase: XOO3922.
Step 2: (S)-1-Pyrroline-5-carboxylate <=> L-Glutamate 5-semialdehyde. L-Glutamate 5-semialdehyde <=> (S)-1-Pyrroline-5-carboxylate + H2O (R03314). Non-enzymatic.
Step 3: L-Glutamate 5-semialdehyde <=> L-Glutamate. L-Glutamate 5-semialdehyde + NADP+ + H2O <=> L-Glutamate + NADPH + H+ (R13148, EC 1.2.1.88). Catalysed by RHH-type transcriptional regulator, proline utilization regulon repressor / proline dehydrogenase / delta 1-pyrroline-5-carboxylate dehydrogenase: XOO3922.

## Reaction sequence 52
Step 1: UDP-glucose <=> UDP-glucuronate. UDP-glucose + H2O + 2 NAD+ <=> UDP-glucuronate + 2 NADH + 2 H+ (R00286, EC 1.1.1.22). Catalysed by UDPglucose 6-dehydrogenase: XOO1946.
Step 2: UDP-glucuronate <=> UDP-D-galacturonate (R01385, EC 5.1.3.6). Catalysed by UDP-glucuronate 4-epimerase: XOO0469.

## Reaction sequence 53 (genes listed for only part of it)
Step 1: CO2 + D-Ribulose 1,5-bisphosphate <=> 3-Phospho-D-glycerate. Reaction R00024. No gene is listed for this step.
Step 2: 3-Phospho-D-glycerate <=> 3-Phospho-D-glyceroyl phosphate. Reaction R01512 (XOO3215), as in step 7 of reaction sequence 9.
Step 3: 3-Phospho-D-glyceroyl phosphate <=> D-Glyceraldehyde 3-phosphate. Reaction R01061 (XOO1097), as in step 6 of reaction sequence 9.
Step 4: D-Glyceraldehyde 3-phosphate <=> Glycerone phosphate. Reaction R01015 (XOO3069), as in step 5 of reaction sequence 9.
Step 5: D-Glyceraldehyde 3-phosphate + Glycerone phosphate <=> D-Fructose 1,6-bisphosphate. Reaction R01068 (XOO3212), as in step 4 of reaction sequence 9.
Step 6: D-Fructose 1,6-bisphosphate <=> D-Fructose 6-phosphate. D-Fructose 1,6-bisphosphate + H2O <=> D-Fructose 6-phosphate + Orthophosphate (R00762, EC 3.1.3.11). Catalysed by fructose-1,6-bisphosphatase I: XOO0016.
Step 7: D-Fructose 6-phosphate + D-Glyceraldehyde 3-phosphate <=> D-Erythrose 4-phosphate + D-Xylulose 5-phosphate. Reaction R01067 (XOO1070), as in step 8 of reaction sequence 6.
Step 8: D-Erythrose 4-phosphate + Glycerone phosphate <=> Sedoheptulose 1,7-bisphosphate. Sedoheptulose 1,7-bisphosphate <=> Glycerone phosphate + D-Erythrose 4-phosphate (R01829, EC 4.1.2.13). Catalysed by fructose-bisphosphate aldolase, class I: XOO3212.
Step 9: From the product of step 7: D-Erythrose 4-phosphate + D-Fructose 6-phosphate <=> Sedoheptulose 7-phosphate + D-Glyceraldehyde 3-phosphate. Reaction R08575 (XOO3451), as in step 7 of reaction sequence 6.
Step 10: From the product of step 8: Sedoheptulose 1,7-bisphosphate <=> Sedoheptulose 7-phosphate. Reaction R01845. No gene is listed for this step.
Step 11: Sedoheptulose 7-phosphate + D-Glyceraldehyde 3-phosphate <=> D-Ribose 5-phosphate + D-Xylulose 5-phosphate. Reaction R01641 (XOO1070), as in step 6 of reaction sequence 6.
Step 12: D-Ribose 5-phosphate <=> D-Ribulose 5-phosphate. Reaction R01056 (XOO1023, XOO0240), as in step 5 of reaction sequence 6.
Step 13: From the product of step 11: D-Xylulose 5-phosphate <=> D-Ribulose 5-phosphate. Reaction R01529 (XOO3827), as in step 4 of reaction sequence 6.
Step 14: D-Ribulose 5-phosphate <=> D-Ribulose 1,5-bisphosphate. Reaction R01523. No gene is listed for this step.

## Reaction sequence 54 (genes listed for only part of it)
Step 1: UDP-N-acetyl-alpha-D-glucosamine <=> UDP-3-O-(3-hydroxytetradecanoyl)-N-acetylglucosamine. (3R)-3-Hydroxytetradecanoyl-[acyl-carrier protein] + UDP-N-acetyl-alpha-D-glucosamine <=> Acyl-carrier protein + UDP-3-O-(3-hydroxytetradecanoyl)-N-acetylglucosamine (R04567, EC 2.3.1.129). Catalysed by UDP-N-acetylglucosamine acyltransferase: XOO1855.
Step 2: UDP-3-O-(3-hydroxytetradecanoyl)-N-acetylglucosamine <=> UDP-3-O-(3-hydroxytetradecanoyl)-D-glucosamine. UDP-3-O-(3-hydroxytetradecanoyl)-N-acetylglucosamine + H2O <=> UDP-3-O-(3-hydroxytetradecanoyl)-D-glucosamine + Acetate (R04587, EC 3.5.1.108). Catalysed by UDP-3-O-[3-hydroxymyristoyl] N-acetylglucosamine deacetylase: XOO3598.
Step 3: UDP-3-O-(3-hydroxytetradecanoyl)-D-glucosamine <=> UDP-2,3-bis(3-hydroxytetradecanoyl)glucosamine. UDP-3-O-(3-hydroxytetradecanoyl)-D-glucosamine + (3R)-3-Hydroxytetradecanoyl-[acyl-carrier protein] <=> UDP-2,3-bis(3-hydroxytetradecanoyl)glucosamine + Acyl-carrier protein (R04550, EC 2.3.1.191). Catalysed by UDP-3-O-[3-hydroxymyristoyl] glucosamine N-acyltransferase: XOO1857.
Step 4: UDP-2,3-bis(3-hydroxytetradecanoyl)glucosamine <=> Lipid X. UDP-2,3-bis(3-hydroxytetradecanoyl)glucosamine + H2O <=> UMP + Lipid X (R04549, EC 3.6.1.54). Catalysed by UDP-2,3-diacylglucosamine hydrolase: XOO3469.
Step 5: UDP-2,3-bis(3-hydroxytetradecanoyl)glucosamine + Lipid X <=> Lipid A disaccharide. UDP-2,3-bis(3-hydroxytetradecanoyl)glucosamine + Lipid X <=> UDP + Lipid A disaccharide (R04606, EC 2.4.1.182). Catalysed by lipid-A-disaccharide synthase: XOO1854.
Step 6: Lipid A disaccharide <=> 2,3,2'3'-Tetrakis(3-hydroxytetradecanoyl)-D-glucosaminyl-1,6-beta-D-glucosamine 1,4'-bisphosphate. ATP + Lipid A disaccharide <=> ADP + 2,3,2'3'-Tetrakis(3-hydroxytetradecanoyl)-D-glucosaminyl-1,6-beta-D-glucosamine 1,4'-bisphosphate (R04657, EC 2.7.1.130). Catalysed by tetraacyldisaccharide 4'-kinase: XOO2174.
Step 7: 2,3,2'3'-Tetrakis(3-hydroxytetradecanoyl)-D-glucosaminyl-1,6-beta-D-glucosamine 1,4'-bisphosphate <=> 3-Deoxy-D-manno-octulosonyl-lipid IV(A). 2,3,2'3'-Tetrakis(3-hydroxytetradecanoyl)-D-glucosaminyl-1,6-beta-D-glucosamine 1,4'-bisphosphate + CMP-3-deoxy-D-manno-octulosonate <=> 3-Deoxy-D-manno-octulosonyl-lipid IV(A) + CMP (R04658, EC 2.4.99.12). Catalysed by 3-deoxy-D-manno-octulosonic-acid transferase: XOO0850.
Step 8: 3-Deoxy-D-manno-octulosonyl-lipid IV(A) <=> KDO2-lipid IVA. 3-Deoxy-D-manno-octulosonyl-lipid IV(A) + CMP-3-deoxy-D-manno-octulosonate <=> KDO2-lipid IVA + CMP (R05074, EC 2.4.99.13). Catalysed by 3-deoxy-D-manno-octulosonic-acid transferase: XOO0850.
Step 9: KDO2-lipid IVA <=> Lauroyl-KDO2-lipid IV(A). Dodecanoyl-[acyl-carrier protein] + KDO2-lipid IVA <=> Lauroyl-KDO2-lipid IV(A) + Acyl-carrier protein (R05146, EC 2.3.1.241). Catalysed by Kdo2-lipid IVA lauroyltransferase/acyltransferase: XOO0557, XOO0849.
Step 10: Lauroyl-KDO2-lipid IV(A) <=> KDO2-lipid A. Reaction R05075. No gene is listed for this step.

## Reaction sequence 55 (genes listed for only part of it)
Step 1: L-Aspartate <=> 4-Phospho-L-aspartate. Reaction R00480 (XOO2107, XOO1317), as in step 1 of reaction sequence 10.
Step 2: 4-Phospho-L-aspartate <=> L-Aspartate 4-semialdehyde. Reaction R02291 (XOO3087), as in step 2 of reaction sequence 10.
Step 3: L-Aspartate 4-semialdehyde <=> L-Homoserine. Reaction R01773 (XOO1718, XOO2107), as in step 3 of reaction sequence 22. Alternatively: Reaction R01775 (XOO1718, XOO2107), as in step 3 of reaction sequence 22.
Step 4: L-Homoserine <=> O-Succinyl-L-homoserine. Succinyl-CoA + L-Homoserine <=> CoA + O-Succinyl-L-homoserine (R01777, EC 2.3.1.46). Catalysed by homoserine O-acetyltransferase/O-succinyltransferase: XOO1716, XOO1980; homoserine O-succinyltransferase/O-acetyltransferase: XOO1274.
Step 5: O-Succinyl-L-homoserine <=> L-Cystathionine. O-Succinyl-L-homoserine + L-Cysteine <=> L-Cystathionine + Succinate (R03260, EC 2.5.1.48). Catalysed by cystathionine gamma-synthase: XOO1717.
Step 6: From the product of step 3: L-Homoserine <=> O-Phospho-L-homoserine. Reaction R01771 (XOO2108), as in step 4 of reaction sequence 22.
Step 7: O-Phospho-L-homoserine <=> L-Cystathionine. Reaction R13363. No gene is listed for this step.
Step 8: L-Cystathionine <=> L-Homocysteine. Reaction R01286. No gene is listed for this step.
Step 9: L-Homocysteine <=> L-Methionine. 5-Methyltetrahydrofolate + L-Homocysteine <=> Tetrahydrofolate + L-Methionine (R00946, EC 2.1.1.13). Catalysed by 5-methyltetrahydrofolate--homocysteine methyltransferase: XOO1954, XOO1955. Alternatively: 5-Methyltetrahydropteroyltri-L-glutamate + L-Homocysteine <=> Tetrahydropteroyltri-L-glutamate + L-Methionine (R04405, EC 2.1.1.14). Catalysed by 5-methyltetrahydropteroyltriglutamate--homocysteine methyltransferase: XOO4084.

## Reaction sequence 56 (genes listed for only part of it)
Step 1: Acetyl-CoA <=> Pyruvate. Reaction R01196 or R10866. No gene is listed for this step.
Step 2: Pyruvate <=> Phosphoenolpyruvate. ATP + Pyruvate + H2O <=> AMP + Phosphoenolpyruvate + Orthophosphate (R00199, EC 2.7.9.2). Catalysed by pyruvate, water dikinase: XOO2079.
Step 3: Phosphoenolpyruvate <=> Oxaloacetate. Orthophosphate + Oxaloacetate <=> H2O + Phosphoenolpyruvate + CO2 (R00345, EC 4.1.1.31). Catalysed by phosphoenolpyruvate carboxylase: XOO3578.
Step 4: Oxaloacetate <=> (S)-Malate. Reaction R00342 (XOO0886), as in step 10 of reaction sequence 3.
Step 5: (S)-Malate <=> Fumarate. Reaction R01082 (XOO2216, XOO1937), as in step 9 of reaction sequence 3.
Step 6: Fumarate <=> Succinate. Reaction R02164 (XOO2186, XOO2185, XOO2188, XOO2187), as in step 8 of reaction sequence 3.
Step 7: Succinate <=> Succinyl-CoA. Reaction R00405 (XOO1477, XOO1476), as in step 7 of reaction sequence 3.
Step 8: Succinyl-CoA <=> 2-Oxoglutarate. Reaction R01197. No gene is listed for this step.
Step 9: 2-Oxoglutarate <=> Isocitrate. Reaction R00267 (XOO3943), as in step 3 of reaction sequence 3.
Step 10: Isocitrate <=> cis-Aconitate. Reaction R01900 (XOO2720, XOO2717), as in step 2 of reaction sequence 3.
Step 11: cis-Aconitate <=> Citrate. Reaction R01325 (XOO2720, XOO2717), as in step 2 of reaction sequence 3.
Step 12: Citrate <=> (3S)-Citryl-CoA. Reaction R01322. No gene is listed for this step.
Step 13: (3S)-Citryl-CoA <=> Oxaloacetate + Acetyl-CoA. Reaction R00354. No gene is listed for this step.

## Reaction sequence 57 (genes listed for only part of it)
Step 1: L-Leucine <=> 4-Methyl-2-oxopentanoate. L-Leucine + 2-Oxoglutarate <=> 4-Methyl-2-oxopentanoate + L-Glutamate (R01090, EC 2.6.1.42). Catalysed by branched-chain amino acid aminotransferase: XOO3425.
Step 2: 4-Methyl-2-oxopentanoate + Enzyme N6-(lipoyl)lysine => [Dihydrolipoyllysine-residue (2-methylpropanoyl)transferase] S-(3-methylbutanoyl)dihydrolipoyllysine. 4-Methyl-2-oxopentanoate + Thiamin diphosphate <=> 3-Methyl-1-hydroxybutyl-ThPP + CO2 (R07601, EC 1.2.4.4). Catalysed by 2-oxoisovalerate dehydrogenase E1 component subunit alpha: XOO3852; 2-oxoisovalerate dehydrogenase E1 component subunit beta: XOO3853, XOO3855. Then: 3-Methyl-1-hydroxybutyl-ThPP + Enzyme N6-(lipoyl)lysine <=> [Dihydrolipoyllysine-residue (2-methylpropanoyl)transferase] S-(3-methylbutanoyl)dihydrolipoyllysine + Thiamin diphosphate (R07602, EC 1.2.4.4). Catalysed by 2-oxoisovalerate dehydrogenase E1 component subunit alpha: XOO3852; 2-oxoisovalerate dehydrogenase E1 component subunit beta: XOO3853, XOO3855.
Step 3: [Dihydrolipoyllysine-residue (2-methylpropanoyl)transferase] S-(3-methylbutanoyl)dihydrolipoyllysine <=> 3-Methylbutanoyl-CoA + Enzyme N6-(dihydrolipoyl)lysine. Reaction R04097. No gene is listed for this step.
Step 4: Enzyme N6-(dihydrolipoyl)lysine <=> Enzyme N6-(lipoyl)lysine. Reaction R07618 (XOO0658, XOO1923), as in step 6 of reaction sequence 3.
Step 5: From the product of step 3: 3-Methylbutanoyl-CoA <=> 3-Methylcrotonyl-CoA. 3-Methylbutanoyl-CoA + FAD <=> 3-Methylcrotonyl-CoA + FADH2 (R04095, EC 1.3.8.4). Catalysed by isovaleryl-CoA dehydrogenase: XOO4123.
Step 6: 3-Methylcrotonyl-CoA <=> 3-Methylglutaconyl-CoA. ATP + 3-Methylcrotonyl-CoA + HCO3- <=> ADP + Orthophosphate + 3-Methylglutaconyl-CoA (R04138, EC 6.4.1.4). Catalysed by 3-methylcrotonyl-CoA carboxylase alpha subunit: XOO4121; 3-methylcrotonyl-CoA carboxylase beta subunit: XOO4122.
Step 7: 3-Methylglutaconyl-CoA <=> (S)-3-Hydroxy-3-methylglutaryl-CoA. (S)-3-Hydroxy-3-methylglutaryl-CoA <=> 3-Methylglutaconyl-CoA + H2O (R02085, EC 4.2.1.18). Catalysed by methylglutaconyl-CoA hydratase: XOO2751.
Step 8: (S)-3-Hydroxy-3-methylglutaryl-CoA <=> Acetoacetate. (S)-3-Hydroxy-3-methylglutaryl-CoA <=> Acetyl-CoA + Acetoacetate (R01360, EC 4.1.3.4). Catalysed by hydroxymethylglutaryl-CoA lyase: XOO2753.

## Reaction sequence 58 (genes listed for only part of it)
Step 1: D-Glyceraldehyde 3-phosphate + Pyruvate <=> 1-Deoxy-D-xylulose 5-phosphate. Pyruvate + D-Glyceraldehyde 3-phosphate <=> 1-Deoxy-D-xylulose 5-phosphate + CO2 (R05636, EC 2.2.1.7). Catalysed by 1-deoxy-D-xylulose-5-phosphate synthase: XOO1900.
Step 2: 1-Deoxy-D-xylulose 5-phosphate <=> 2-C-Methyl-D-erythritol 4-phosphate. 2-C-Methyl-D-erythritol 4-phosphate + NADP+ <=> 1-Deoxy-D-xylulose 5-phosphate + NADPH + H+ (R05688, EC 1.1.1.267). Catalysed by 1-deoxy-D-xylulose-5-phosphate reductoisomerase: XOO1860.
Step 3: 2-C-Methyl-D-erythritol 4-phosphate <=> 4-(Cytidine 5'-diphospho)-2-C-methyl-D-erythritol. 2-C-Methyl-D-erythritol 4-phosphate + CTP <=> 4-(Cytidine 5'-diphospho)-2-C-methyl-D-erythritol + Diphosphate (R05633, EC 2.7.7.60). Catalysed by 2-C-methyl-D-erythritol 4-phosphate cytidylyltransferase: XOO2812.
Step 4: 4-(Cytidine 5'-diphospho)-2-C-methyl-D-erythritol <=> 2-Phospho-4-(cytidine 5'-diphospho)-2-C-methyl-D-erythritol. 4-(Cytidine 5'-diphospho)-2-C-methyl-D-erythritol + ATP <=> 2-Phospho-4-(cytidine 5'-diphospho)-2-C-methyl-D-erythritol + ADP (R05634, EC 2.7.1.148). Catalysed by 4-diphosphocytidyl-2-C-methyl-D-erythritol kinase: XOO3406.
Step 5: 2-Phospho-4-(cytidine 5'-diphospho)-2-C-methyl-D-erythritol <=> 2-C-Methyl-D-erythritol 2,4-cyclodiphosphate. 2-Phospho-4-(cytidine 5'-diphospho)-2-C-methyl-D-erythritol <=> 2-C-Methyl-D-erythritol 2,4-cyclodiphosphate + CMP (R05637, EC 4.6.1.12). Catalysed by 2-C-methyl-D-erythritol 2,4-cyclodiphosphate synthase: XOO2811.
Step 6: 2-C-Methyl-D-erythritol 2,4-cyclodiphosphate <=> 1-Hydroxy-2-methyl-2-butenyl 4-diphosphate. 2-C-Methyl-D-erythritol 2,4-cyclodiphosphate + 2 Reduced ferredoxin <=> 1-Hydroxy-2-methyl-2-butenyl 4-diphosphate + H2O + 2 Oxidized ferredoxin (R08689, EC 1.17.7.1). Catalysed by (E)-4-hydroxy-3-methylbut-2-enyl-diphosphate synthase: XOO2095. Alternatively: 1-Hydroxy-2-methyl-2-butenyl 4-diphosphate + H2O + Oxidized flavodoxin <=> 2-C-Methyl-D-erythritol 2,4-cyclodiphosphate + Reduced flavodoxin (R10859, EC 1.17.7.3). Catalysed by (E)-4-hydroxy-3-methylbut-2-enyl-diphosphate synthase: XOO2095.
Step 7: 1-Hydroxy-2-methyl-2-butenyl 4-diphosphate <=> Isopentenyl diphosphate. 1-Hydroxy-2-methyl-2-butenyl 4-diphosphate + 2 Reduced ferredoxin + 2 H+ <=> Isopentenyl diphosphate + 2 Oxidized ferredoxin + H2O (R05884, EC 1.17.7.4). Catalysed by 4-hydroxy-3-methylbut-2-en-1-yl diphosphate reductase: XOO1514.
Step 8: Isopentenyl diphosphate <=> Dimethylallyl diphosphate. Reaction R01123. No gene is listed for this step.

## Reaction sequence 59 (genes listed for only part of it)
Step 1: Malonyl-[acyl-carrier protein] <=> Malonyl-[acp] methyl ester. S-Adenosyl-L-methionine + Malonyl-[acyl-carrier protein] <=> S-Adenosyl-L-homocysteine + Malonyl-[acp] methyl ester (R09543, EC 2.1.1.197). Catalysed by malonyl-CoA O-methyltransferase: XOO0213, XOO2838.
Step 2: Malonyl-[acp] methyl ester <=> 3-Ketoglutaryl-[acp] methyl ester. Malonyl-[acp] methyl ester + Malonyl-[acyl-carrier protein] <=> 3-Ketoglutaryl-[acp] methyl ester + CO2 + Acyl-carrier protein (R10115, EC 2.3.1.179, 2.3.1.41). Catalysed by 3-oxoacyl-[acyl-carrier-protein] synthase I: XOO0427, XOO0691; 3-oxoacyl-[acyl-carrier-protein] synthase II: XOO0808.
Step 3: 3-Ketoglutaryl-[acp] methyl ester <=> 3-Hydroxyglutaryl-[acp] methyl ester. 3-Ketoglutaryl-[acp] methyl ester + NADPH + H+ <=> 3-Hydroxyglutaryl-[acp] methyl ester + NADP+ (R10116, EC 1.1.1.100). Catalysed by 3-oxoacyl-[acyl-carrier protein] reductase: XOO0214, XOO0422, XOO0806.
Step 4: 3-Hydroxyglutaryl-[acp] methyl ester <=> Enoylglutaryl-[acp] methyl ester. 3-Hydroxyglutaryl-[acp] methyl ester <=> Enoylglutaryl-[acp] methyl ester + H2O (R10117, EC 4.2.1.59). Catalysed by 3-hydroxyacyl-[acyl-carrier-protein] dehydratase: XOO1856.
Step 5: Enoylglutaryl-[acp] methyl ester <=> Glutaryl-[acp] methyl ester. Reaction R10118. No gene is listed for this step.
Step 6: Glutaryl-[acp] methyl ester <=> 3-Ketopimeloyl-[acp] methyl ester. Glutaryl-[acp] methyl ester + Malonyl-[acyl-carrier protein] <=> 3-Ketopimeloyl-[acp] methyl ester + CO2 + Acyl-carrier protein (R10119, EC 2.3.1.179, 2.3.1.41). Catalysed by 3-oxoacyl-[acyl-carrier-protein] synthase I: XOO0427, XOO0691; 3-oxoacyl-[acyl-carrier-protein] synthase II: XOO0808.
Step 7: 3-Ketopimeloyl-[acp] methyl ester <=> 3-Hydroxypimeloyl-[acp] methyl ester. 3-Ketopimeloyl-[acp] methyl ester + NADPH + H+ <=> 3-Hydroxypimeloyl-[acp] methyl ester + NADP+ (R10120, EC 1.1.1.100). Catalysed by 3-oxoacyl-[acyl-carrier protein] reductase: XOO0214, XOO0422, XOO0806.
Step 8: 3-Hydroxypimeloyl-[acp] methyl ester <=> Enoylpimeloyl-[acp] methyl ester. 3-Hydroxypimeloyl-[acp] methyl ester <=> Enoylpimeloyl-[acp] methyl ester + H2O (R10121, EC 4.2.1.59). Catalysed by 3-hydroxyacyl-[acyl-carrier-protein] dehydratase: XOO1856.
Step 9: Enoylpimeloyl-[acp] methyl ester <=> Pimeloyl-[acyl-carrier protein] methyl ester. Reaction R10122. No gene is listed for this step.
Step 10: Pimeloyl-[acyl-carrier protein] methyl ester <=> Pimeloyl-[acyl-carrier protein]. Pimeloyl-[acyl-carrier protein] methyl ester + H2O <=> Pimeloyl-[acyl-carrier protein] + Methanol (R09725, EC 3.1.1.85). Catalysed by pimeloyl-[acyl-carrier protein] methyl ester esterase: XOO0215.

## Reaction sequence 60 (genes listed for only part of it)
Step 1: L-Tryptophan <=> L-Formylkynurenine. L-Tryptophan + Oxygen <=> L-Formylkynurenine (R00678, EC 1.13.11.11). Catalysed by tryptophan 2,3-dioxygenase: XOO3850.
Step 2: L-Formylkynurenine <=> L-Kynurenine. Reaction R01959. No gene is listed for this step.
Step 3: L-Kynurenine <=> 3-Hydroxy-L-kynurenine. L-Kynurenine + Oxygen + NADPH + H+ <=> 3-Hydroxy-L-kynurenine + NADP+ + H2O (R01960, EC 1.14.13.9). Catalysed by kynurenine 3-monooxygenase: XOO2306.
Step 4: 3-Hydroxy-L-kynurenine <=> 3-Hydroxyanthranilate. 3-Hydroxy-L-kynurenine + H2O <=> 3-Hydroxyanthranilate + L-Alanine (R02668, EC 3.7.1.3). Catalysed by kynureninase: XOO2305.
Step 5: 3-Hydroxyanthranilate <=> 2-Amino-3-carboxymuconate semialdehyde. 3-Hydroxyanthranilate + Oxygen <=> 2-Amino-3-carboxymuconate semialdehyde (R02665, EC 1.13.11.6). Catalysed by 3-hydroxyanthranilate 3,4-dioxygenase: XOO2302.
Step 6: 2-Amino-3-carboxymuconate semialdehyde <=> Quinolinate. Quinolinate + H2O <=> 2-Amino-3-carboxymuconate semialdehyde (R04293). Non-enzymatic.
Step 7: Quinolinate <=> Nicotinate D-ribonucleotide. Nicotinate D-ribonucleotide + Diphosphate + CO2 <=> Quinolinate + 5-Phospho-alpha-D-ribose 1-diphosphate (R03348, EC 2.4.2.19). Catalysed by nicotinate-nucleotide pyrophosphorylase (carboxylating): XOO3045.
Step 8: Nicotinate D-ribonucleotide <=> Deamino-NAD+. ATP + Nicotinate D-ribonucleotide <=> Diphosphate + Deamino-NAD+ (R03005, EC 2.7.7.1, 2.7.7.18). Catalysed by nicotinate-nucleotide adenylyltransferase: XOO3139; bifunctional NMN adenylyltransferase/nudix hydrolase: XOO3725.
Step 9: Deamino-NAD+ <=> NAD+. ATP + Deamino-NAD+ + Ammonia <=> AMP + Diphosphate + NAD+ (R00189, EC 6.3.1.5). Catalysed by NAD+ synthase: XOO1479. Alternatively: ATP + Deamino-NAD+ + L-Glutamine + H2O <=> AMP + Diphosphate + NAD+ + L-Glutamate (R00257, EC 6.3.5.1). Catalysed by NAD+ synthase (glutamine-hydrolysing): XOO1479.

## Reaction sequence 61 (genes listed for only part of it)
Step 1: Chorismate <=> 4-Hydroxybenzoate. 4-Hydroxybenzoate + Pyruvate <=> Chorismate (R01302, EC 4.1.3.40). Catalysed by chorismate lyase / 3-hydroxybenzoate synthase: XOO4072.
Step 2: 4-Hydroxybenzoate + all-trans-Polyprenyl diphosphate <=> 4-Hydroxy-3-polyprenylbenzoate. all-trans-Polyprenyl diphosphate + 4-Hydroxybenzoate <=> 4-Hydroxy-3-polyprenylbenzoate + Diphosphate (R05000, EC 2.5.1.39). Catalysed by 4-hydroxybenzoate polyprenyltransferase: XOO0417.
Step 3: 4-Hydroxy-3-polyprenylbenzoate <=> 2-Polyprenylphenol. Reaction R04985. No gene is listed for this step.
Step 4: 2-Polyprenylphenol <=> 2-Polyprenyl-6-hydroxyphenol. Reaction R08768. No gene is listed for this step.
Step 5: 2-Polyprenyl-6-hydroxyphenol <=> 2-Polyprenyl-6-methoxyphenol. 2-Polyprenyl-6-hydroxyphenol + S-Adenosyl-L-methionine <=> 2-Polyprenyl-6-methoxyphenol + S-Adenosyl-L-homocysteine (R08769, EC 2.1.1.222). Catalysed by 2-polyprenyl-6-hydroxyphenyl methylase / 3-demethylubiquinone-9 3-methyltransferase: XOO2548.
Step 6: 2-Polyprenyl-6-methoxyphenol <=> 2-Methoxy-6-all-trans-polyprenyl-1,4-benzoquinol. 2-Polyprenyl-6-methoxyphenol + Oxygen <=> 2-Methoxy-6-all-trans-polyprenyl-1,4-benzoquinol + H2O (R12658, EC 1.14.13.-). Catalysed by 2-octaprenyl-6-methoxyphenol hydroxylase: XOO3531.
Step 7: 2-Methoxy-6-all-trans-polyprenyl-1,4-benzoquinol <=> 5-Methoxy-2-methyl-3-(all-trans-polyprenyl)benzene-1,4-diol. S-Adenosyl-L-methionine + 2-Methoxy-6-all-trans-polyprenyl-1,4-benzoquinol <=> S-Adenosyl-L-homocysteine + 5-Methoxy-2-methyl-3-(all-trans-polyprenyl)benzene-1,4-diol (R09737, EC 2.1.1.201). Catalysed by demethylmenaquinone methyltransferase / 2-methoxy-6-polyprenyl-1,4-benzoquinol methylase: XOO3758.
Step 8: 5-Methoxy-2-methyl-3-(all-trans-polyprenyl)benzene-1,4-diol <=> 3-Demethylubiquinol. 5-Methoxy-2-methyl-3-(all-trans-polyprenyl)benzene-1,4-diol + Reduced acceptor + Oxygen <=> 3-Demethylubiquinol + Acceptor + H2O (R12067, EC 1.14.99.60). Catalysed by 3-demethoxyubiquinol 3-hydroxylase: XOO3530; 3-demethoxyubiquinol 3-hydroxylase: XOO3930.
Step 9: 3-Demethylubiquinol <=> Ubiquinol. S-Adenosyl-L-methionine + 3-Demethylubiquinol <=> S-Adenosyl-L-homocysteine + Ubiquinol (R12657, EC 2.1.1.64). Catalysed by 2-polyprenyl-6-hydroxyphenyl methylase / 3-demethylubiquinone-9 3-methyltransferase: XOO2548.

## Reaction sequence 62 (genes listed for only part of it)
Step 1: Cob(II)yrinate a,c diamide <=> Adenosyl cobyrinate a,c diamide. 2 ATP + 2 Cob(II)yrinate a,c diamide + [Reduced NADPH---hemoprotein reductase] <=> 2 Triphosphate + 2 Adenosyl cobyrinate a,c diamide + [Oxidized NADPH---hemoprotein reductase] (R12184, EC 2.5.1.17). Catalysed by cob(I)alamin adenosyltransferase: XOO3533; cob(I)alamin adenosyltransferase: XOO1239.
Step 2: Adenosyl cobyrinate a,c diamide <=> Adenosyl cobyrinate hexaamide. Reaction R05225. No gene is listed for this step.
Step 3: Adenosyl cobyrinate hexaamide <=> Adenosyl cobinamide. Reaction R07302. No gene is listed for this step.
Step 4: Adenosyl cobinamide <=> Adenosyl cobinamide phosphate. Adenosyl cobinamide + ATP <=> Adenosyl cobinamide phosphate + ADP (R05221, EC 2.7.1.156). Catalysed by adenosylcobinamide kinase / adenosylcobinamide-phosphate guanylyltransferase: XOO1240. Alternatively: Adenosyl cobinamide + GTP <=> Adenosyl cobinamide phosphate + GDP (R06558, EC 2.7.1.156). Catalysed by adenosylcobinamide kinase / adenosylcobinamide-phosphate guanylyltransferase: XOO1240.
Step 5: Adenosyl cobinamide phosphate <=> Adenosine-GDP-cobinamide. Adenosyl cobinamide phosphate + GTP <=> Adenosine-GDP-cobinamide + Diphosphate (R05222, EC 2.7.7.62). Catalysed by adenosylcobinamide kinase / adenosylcobinamide-phosphate guanylyltransferase: XOO1240.
Step 6: New starting compound: Dimethylbenzimidazole <=> N1-(5-Phospho-alpha-D-ribosyl)-5,6-dimethylbenzimidazole. Nicotinate D-ribonucleotide + Dimethylbenzimidazole <=> Nicotinate + N1-(5-Phospho-alpha-D-ribosyl)-5,6-dimethylbenzimidazole + H+ (R04148, EC 2.4.2.21). Catalysed by nicotinate-nucleotide--dimethylbenzimidazole phosphoribosyltransferase: XOO1241.
Step 7: N1-(5-Phospho-alpha-D-ribosyl)-5,6-dimethylbenzimidazole <=> alpha-Ribazole. N1-(5-Phospho-alpha-D-ribosyl)-5,6-dimethylbenzimidazole + H2O <=> alpha-Ribazole + Orthophosphate (R04594, EC 3.1.3.73). Catalysed by alpha-ribazole phosphatase: XOO1242.
Step 8: Adenosine-GDP-cobinamide + alpha-Ribazole <=> Cobamide coenzyme. Cobamide coenzyme + GMP <=> Adenosine-GDP-cobinamide + alpha-Ribazole (R05223, EC 2.7.8.26). Catalysed by adenosylcobinamide-GDP ribazoletransferase: XOO1243.

## Reaction sequence 63
Step 1: L-Glutamine <=> Carbamoyl phosphate. 2 ATP + L-Glutamine + HCO3- + H2O <=> 2 ADP + Orthophosphate + L-Glutamate + Carbamoyl phosphate (R00575, EC 6.3.5.5). Catalysed by carbamoyl-phosphate synthase large subunit: XOO2739; carbamoyl-phosphate synthase small subunit: XOO2740.
Step 2: Carbamoyl phosphate <=> N-Carbamoyl-L-aspartate. Carbamoyl phosphate + L-Aspartate <=> Orthophosphate + N-Carbamoyl-L-aspartate (R01397, EC 2.1.3.2). Catalysed by aspartate carbamoyltransferase catalytic subunit: XOO1311.
Step 3: N-Carbamoyl-L-aspartate <=> (S)-Dihydroorotate. (S)-Dihydroorotate + H2O <=> N-Carbamoyl-L-aspartate (R01993, EC 3.5.2.3). Catalysed by dihydroorotase: XOO2531.
Step 4: (S)-Dihydroorotate <=> Orotate. (S)-Dihydroorotate + Quinone <=> Orotate + Hydroquinone (R01868, EC 1.3.5.2). Catalysed by dihydroorotate dehydrogenase: XOO2102.
Step 5: Orotate + 5-Phospho-alpha-D-ribose 1-diphosphate <=> Orotidine 5'-phosphate. Orotidine 5'-phosphate + Diphosphate <=> Orotate + 5-Phospho-alpha-D-ribose 1-diphosphate (R01870, EC 2.4.2.10). Catalysed by orotate phosphoribosyltransferase: XOO0474.
Step 6: Orotidine 5'-phosphate <=> UMP. Orotidine 5'-phosphate <=> UMP + CO2 (R00965, EC 4.1.1.23). Catalysed by orotidine-5'-phosphate decarboxylase: XOO0226.

## Reaction sequence 64 (genes listed for only part of it)
Step 1: Sulfur-carrier protein <=> Adenylyl-[sulfur-carrier protein]. Reaction R07459. No gene is listed for this step.
Step 2: Adenylyl-[sulfur-carrier protein] <=> Thiocarboxy-[sulfur-carrier protein]. Reaction R07461. No gene is listed for this step.
Step 3: New starting compound: L-Tyrosine <=> Iminoglycine. Reaction R10246. No gene is listed for this step.
Step 4: 1-Deoxy-D-xylulose 5-phosphate + Iminoglycine + Thiocarboxy-[sulfur-carrier protein] <=> 2-[(2R,5Z)-2-Carboxy-4-methylthiazol-5(2H)-ylidene]ethyl phosphate. 1-Deoxy-D-xylulose 5-phosphate + Iminoglycine + Thiocarboxy-[sulfur-carrier protein] <=> 2-[(2R,5Z)-2-Carboxy-4-methylthiazol-5(2H)-ylidene]ethyl phosphate + Sulfur-carrier protein + 2 H2O (R10247, EC 2.8.1.10). Catalysed by thiazole synthase: XOO3177.
Step 5: 2-[(2R,5Z)-2-Carboxy-4-methylthiazol-5(2H)-ylidene]ethyl phosphate <=> 2-(2-Carboxy-4-methylthiazol-5-yl)ethyl phosphate. Reaction R09977. No gene is listed for this step.

This pathway is Metabolic pathways - Xanthomonas oryzae pv. oryzae MAFF 311018.
KEGG pathway xom01100
